Croceibacter_0 (cgj-tang/MAMBO_MCMC_run): Fatty acid elongation
Organism: an organism or community that the file does not name
18 reactions and 7 genes.
The model file names no subsystems; reactions are grouped by the subsystem or pathway that their identifiers have in BiGG, VMH, KEGG or MetaCyc, so a group may be only a fragment of its pathway.

reaction | equation | compartment | EC | gene rule | PMID
rxn03241_c0: (S)-3-Hydroxytetradecanoyl-CoA hydro-lyase | (S)-3-Hydroxytetradecanoyl-CoA ⇌ H2O + (2E)-Tetradecenoyl-CoA | cytosol_0 | 4.2.1.17, 4.2.1.74 | (kb|g.381.peg.1826) or (kb|g.381.peg.8) or (kb|g.381.peg.2320) | -
rxn06510_c0: Lauroyl-CoA:acetyl-CoA C-acyltransferase | Acetyl-CoA + Lauroyl-CoA ⇌ CoA + 3-Oxotetradecanoyl-CoA | cytosol_0 | 2.3.1.16 | (kb|g.381.peg.916) or (kb|g.381.peg.724) | -
rxn06777_c0: (S)-3-Hydroxytetradecanoyl-CoA:NAD+ oxidoreductase | NAD + (S)-3-Hydroxytetradecanoyl-CoA ⇌ NADH + H+ + 3-Oxotetradecanoyl-CoA | cytosol_0 | 1.1.1.211, 1.1.1.35 | (kb|g.381.peg.821) and (kb|g.381.peg.821) | -
rxn03244_c0: (S)-Hydroxydecanoyl-CoA:NAD+ oxidoreductase | NAD + (S)-Hydroxydecanoyl-CoA ⇌ NADH + H+ + 3-Oxodecanoyl-CoA | cytosol_0 | 1.1.1.211, 1.1.1.35 | (kb|g.381.peg.821) and (kb|g.381.peg.821) | -
rxn02680_c0: Octanoyl-CoA:acetyl-CoA C-acyltransferase | Acetyl-CoA + Octanoyl-CoA ⇌ CoA + 3-Oxodecanoyl-CoA | cytosol_0 | 2.3.1.16 | (kb|g.381.peg.916) or (kb|g.381.peg.724) | -
rxn03245_c0: (S)-Hydroxydecanoyl-CoA hydro-lyase | (S)-Hydroxydecanoyl-CoA ⇌ H2O + (2E)-Decenoyl-CoA | cytosol_0 | 4.2.1.17, 4.2.1.74 | (kb|g.381.peg.1826) or (kb|g.381.peg.8) or (kb|g.381.peg.2320) | -
rxn02911_c0: (S)-3-Hydroxydodecanoyl-CoA hydro-lyase | (S)-3-Hydroxydodecanoyl-CoA ⇌ H2O + (2E)-Dodecenoyl-CoA | cytosol_0 | 4.2.1.17, 4.2.1.74 | (kb|g.381.peg.1826) or (kb|g.381.peg.8) or (kb|g.381.peg.2320) | -
rxn03248_c0: Hexanoyl-CoA:acetyl-CoA C-acyltransferase | Acetyl-CoA + Hexanoyl-CoA ⇌ CoA + 3-Oxooctanoyl-CoA | cytosol_0 | 2.3.1.16 | (kb|g.381.peg.916) or (kb|g.381.peg.724) | -
rxn03246_c0: (S)-Hydroxyoctanoyl-CoA:NAD+ oxidoreductase | NAD + (S)-Hydroxyoctanoyl-CoA ⇌ NADH + H+ + 3-Oxooctanoyl-CoA | cytosol_0 | 1.1.1.211, 1.1.1.35 | (kb|g.381.peg.821) and (kb|g.381.peg.821) | -
rxn03239_c0: (S)-3-Hydroxyhexadecanoyl-CoA:NAD+ oxidoreductase | NAD + (S)-3-Hydroxyhexadecanoyl-CoA ⇌ NADH + H+ + 3-Oxopalmitoyl-CoA | cytosol_0 | 1.1.1.211, 1.1.1.35 | (kb|g.381.peg.821) and (kb|g.381.peg.821) | -
rxn02804_c0: myristoyl-CoA:acetylCoA C-myristoyltransferase | Acetyl-CoA + Myristoyl-CoA ⇌ CoA + 3-Oxopalmitoyl-CoA | cytosol_0 | 2.3.1.155, 2.3.1.16 | (kb|g.381.peg.916) or (kb|g.381.peg.724) | -
rxn03242_c0: (S)-3-Hydroxydodecanoyl-CoA:NAD+ oxidoreductase | NAD + (S)-3-Hydroxydodecanoyl-CoA ⇌ NADH + H+ + 3-Oxododecanoyl-CoA | cytosol_0 | 1.1.1.211, 1.1.1.35 | (kb|g.381.peg.821) and (kb|g.381.peg.821) | -
rxn03243_c0: Decanoyl-CoA:acetyl-CoA C-acyltransferase | Acetyl-CoA + Decanoyl-CoA ⇌ CoA + 3-Oxododecanoyl-CoA | cytosol_0 | 2.3.1.16 | (kb|g.381.peg.916) or (kb|g.381.peg.724) | -
rxn03250_c0: (S)-Hydroxyhexanoyl-CoA hydro-lyase | (S)-Hydroxyhexanoyl-CoA ⇌ H2O + (2E)-Hexenoyl-CoA | cytosol_0 | 4.2.1.-, 4.2.1.17, 4.2.1.74 | (kb|g.381.peg.1826) or (kb|g.381.peg.8) or (kb|g.381.peg.2320) | -
rxn00874_c0: Acetyl-CoA:acetyl-CoA C-acetyltransferase | Acetyl-CoA + Butyryl-CoA ⇌ CoA + 3-Oxohexanoyl-CoA | cytosol_0 | 2.3.1.16, 2.3.1.9 | ((kb|g.381.peg.916) or (kb|g.381.peg.724)) or ((kb|g.381.peg.1270) or (kb|g.381.peg.916) or (kb|g.381.peg.724)) | -
rxn03249_c0: (S)-Hydroxyhexanoyl-CoA:NAD+ oxidoreductase | NAD + (S)-Hydroxyhexanoyl-CoA ⇌ NADH + H+ + 3-Oxohexanoyl-CoA | cytosol_0 | 1.1.1.211, 1.1.1.35 | (kb|g.381.peg.821) and (kb|g.381.peg.821) | -
rxn03240_c0: (S)-3-Hydroxyhexadecanoyl-CoA hydro-lyase | (S)-3-Hydroxyhexadecanoyl-CoA ⇌ H2O + (2E)-Hexadecenoyl-CoA | cytosol_0 | 4.2.1.17, 4.2.1.74 | (kb|g.381.peg.1826) or (kb|g.381.peg.8) or (kb|g.381.peg.2320) | -
rxn03247_c0: (S)-Hydroxyoctanoyl-CoA hydro-lyase | (S)-Hydroxyoctanoyl-CoA ⇌ H2O + (2E)-Octenoyl-CoA | cytosol_0 | 4.2.1.17, 4.2.1.74 | (kb|g.381.peg.1826) or (kb|g.381.peg.8) or (kb|g.381.peg.2320) | -